One subsystem of SRR9206390.asm1 (Gibbons-Lab/2021_microbiome_course_data), a genome-scale metabolic model of an organism or community that the file does not name: 18 reactions and 16 genes.
The model file names no subsystems; reactions are grouped by the subsystem or pathway that their identifiers have in BiGG, VMH, KEGG or MetaCyc, so a group may be only a fragment of its pathway.

1. N-Formyl-L-glutamate amidohydrolase, EC 3.5.1.68
   N-Formyl-L-glutamate + H2O => Formate + L-Glutamate + H+  (cytosol)

2. Histidinol-phosphate transaminase, EC 2.6.1.9
   L-Glutamate + 3-(Imidazol-4-yl)-2-oxopropyl phosphate => 2-Oxoglutarate + L-Histidinol phosphate  (cytosol)
   Genes: k141_20_78 or k141_64_233

3. Histidinol-phosphatase, EC 3.1.3.15
   H2O + L-Histidinol phosphate => L-Histidinol + Phosphate  (cytosol)
   Genes: k141_38_12 or k141_64_232

4. Histidinol dehydrogenase, cytosol, EC 1.1.1.23
   H2O + L-Histidinol + 2 NAD+ => 3 H+ + L-Histidine + 2 NADH  (cytosol)
   Genes: k141_64_234

5. Histidase r, EC 4.3.1.3
   L-Histidine => Ammonium + Urocanate  (cytosol)
   Genes: k141_34_101

6. Urocanase, EC 4.2.1.49
   H2O + Urocanate => 4-Imidazolone-5-propanoate  (cytosol)
   Genes: k141_34_97

7. Imidazolonepropionase, EC 3.5.2.7
   4-Imidazolone-5-propanoate + H2O => N-Formimidoyl-L-glutamate  (cytosol)
   Genes: k141_34_99

8. Formimidoyltransferase cyclodeaminase, EC 2.1.2.5, 4.3.1.4
   N-Formimidoyl-L-glutamate + 5,6,7,8-Tetrahydrofolate => 5-Formiminotetrahydrofolate + L-Glutamate  (cytosol)
   Genes: k141_34_98

9. Histidinol dehydrogenase, EC 1.1.1.23
   H2O + L-Histidinol + 2 NAD+ => 3 H+ + L-Histidine + 2 NADH  (cytosol)
   Genes: k141_64_234

10. Histidinol dehydrogenase step (Histidinal forming)
   L-Histidinol + NAD+ <=> H+ + L-histidinal + NADH  (cytosol)
   Genes: k141_64_234

11. Histidinol dehydrogenase (histidine forming)
   H2O + L-histidinal + NAD+ => 2 H+ + L-Histidine + NADH  (cytosol)
   Genes: k141_64_234

12. Phosphoribosylpyrophosphate synthetase, EC 2.7.6.1
   ATP + Alpha-D-Ribose 5-phosphate <=> AMP + H+ + 5-Phospho-alpha-D-ribose 1-diphosphate  (cytosol)
   Genes: k141_21_134

13. ATP phosphoribosyltransferase, EC 2.4.2.17
   ATP + 5-Phospho-alpha-D-ribose 1-diphosphate => Diphosphate + 1-(5-Phosphoribosyl)-ATP  (cytosol)
   Genes: k141_64_235

14. Phosphoribosyl-ATP pyrophosphatase, EC 3.6.1.31
   H2O + 1-(5-Phosphoribosyl)-ATP => H+ + Diphosphate + 1-(5-Phosphoribosyl)-AMP  (cytosol)
   Genes: k141_43_115 or k141_64_110 or k141_64_234

15. Phosphoribosyl-AMP cyclohydrolase, EC 3.5.4.19
   H2O + 1-(5-Phosphoribosyl)-AMP => 1-(5-Phosphoribosyl)-5-[(5-phosphoribosylamino)methylideneamino]imidazole-4-carboxamide  (cytosol)
   Genes: k141_64_110 or k141_64_234

16. 1-(5-phosphoribosyl)-5-[(5-phosphoribosylamino)methylideneamino)imidazole-4-carboxamide isomerase, EC 5.3.1.16
   1-(5-Phosphoribosyl)-5-[(5-phosphoribosylamino)methylideneamino]imidazole-4-carboxamide <=> 5-[(5-phospho-1-deoxyribulos-1-ylamino)methylideneamino]-1-(5-phosphoribosyl)imidazole-4-carboxamide  (cytosol)
   Genes: k141_64_111 or k141_64_112

17. Imidazole-glycerol-3-phosphate synthase, EC 2.4.2.-, 4.1.3.-
   L-Glutamine + 5-[(5-phospho-1-deoxyribulos-1-ylamino)methylideneamino]-1-(5-phosphoribosyl)imidazole-4-carboxamide => 5-Amino-1-(5-Phospho-D-ribosyl)imidazole-4-carboxamide + D-erythro-1-(Imidazol-4-yl)glycerol 3-phosphate + L-Glutamate + H+  (cytosol)
   Genes: k141_64_111 or k141_64_113 or (k141_64_111 and k141_64_113)

18. Imidazoleglycerol-phosphate dehydratase, EC 4.2.1.19
   D-erythro-1-(Imidazol-4-yl)glycerol 3-phosphate => H2O + 3-(Imidazol-4-yl)-2-oxopropyl phosphate  (cytosol)
   Genes: k141_64_232

Genes: k141_64_235, k141_34_98, k141_64_234, k141_34_101, k141_38_12, k141_64_232, k141_20_78, k141_64_233, k141_64_111, k141_64_113, k141_34_99, k141_64_110, k141_43_115, k141_64_112, k141_21_134, k141_34_97

Subsystem: Histidine metabolism